# Cardiolipin Biosynthesis CL(10:0/10:0/i-18:0/i-20:0) (SMP0597658)

Organism: Rattus norvegicus
Category: Metabolite Pathway / Metabolic
Propagated by homology from SMP0175825

## Summary
Cardiolipin (CL) is an important component of the inner mitochondrial membrane where it constitutes about 20% of the total lipid composition. It is essential for the optimal function of numerous enzymes that are involved in mitochondrial energy metabolism (Wikipedia). Cardiolipin biosynthesis occurs mainly in the mitochondria, but there also exists an alternative synthesis route for CDP-diacylglycerol that takes place in the endoplasmic reticulum. This second route may supplement this pathway. All membrane-localized enzymes are coloured dark green in the image. First, dihydroxyacetone phosphate (or glycerone phosphate) from glycolysis is used by the cytosolic enzyme glycerol-3-phosphate dehydrogenase [NAD(+)] to synthesize sn-glycerol 3-phosphate. Second, the mitochondrial outer membrane enzyme glycerol-3-phosphate acyltransferase esterifies an acyl-group to the sn-1 position of sn-glycerol 3-phosphate to form 1-acyl-sn-glycerol 3-phosphate (lysophosphatidic acid or LPA). Third, the enzyme 1-acyl-sn-glycerol-3-phosphate acyltransferase converts LPA into phosphatidic acid (PA or 1,2-diacyl-sn-glycerol 3-phosphate) by esterifying an acyl-group to the sn-2 position of the glycerol backbone. PA is then transferred to the inner mitochondrial membrane to continue cardiolipin synthesis. Fourth, magnesium-dependent phosphatidate cytidylyltransferase catalyzes the conversion of PA into CDP-diacylglycerol. Fifth, CDP-diacylglycerol--glycerol-3-phosphate 3-phosphatidyltransferase synthesizes phosphatidylglycerophosphate (PGP). Sixth, phosphatidylglycerophosphatase and protein-tyrosine phosphatase dephosphorylates PGP to form phosphatidylglycerol (PG). Last, cardiolipin synthase catalyzes the synthesis of cardiolipin by transferring a phosphatidyl group from a second CDP-diacylglycerol to PG. It requires a divalent metal cation cofactor.

## References
PMID 15057822, PMID 22673903, PMID 15489334, PMID 15632090